One subsystem of AGORA2 Bacillus pumilus ATCC 7061, a genome-scale metabolic model of Bacillus pumilus ATCC 7061, version 2.01: 78 reactions and 38 genes.

1. R07384
   CMP + 2 H+ + Plasmenylethanolamine ⇌ 1-Alkenyl-2-acylglycerol + CDP-ethanolamine(1-)  (cytosol)
   Genes: g.2139.peg.3021

2. CDP-glycerol polyglycerophosphate glycerophosphotransferase
   N-Acetyl-beta-D-mannosaminyl-1,4-N-acetyl-D- glucosaminyldiphosphoundecaprenol + 45 CDPglycerol ⇌ 45 CMP + 45 H+ + Prenol-45n teichoic acid  (cytosol)
   Genes: g.2139.peg.291 and g.2139.peg.42

3. D-alanine-polyphosphoribitol ligase
   45 D-alanine + 45 ATP + Prenol-45n teichoic acid → 45 AMP + 45 H2O + 45 Diphosphate + Prenol-45n teichoic acid-alanine substituted  (cytosol)
   Genes: g.2139.peg.2477 and g.2139.peg.2015 and g.2139.peg.2115 and g.2139.peg.2391

4. Teichoic acid D-alanine substituted export
   Peptidoglycan polymer (n-1 subunits) + Prenol-45n teichoic acid-alanine substituted ⇌ glycerol teichoic acid (n=45), linked, D-ala substituted + Undecaprenyl phosphate  (cytosol)
   Genes: g.2139.peg.107 and g.2139.peg.903

5. UDP-N-acetylglucosamine:undecaprenylphosphate N-acetylglucosamine -1-phosphate transferase, EC 2.7.8.33
   UDP-N-acetyl-alpha-D-glucosamine(2-) + Undecaprenyl phosphate → UMP + Undecaprenyl diphospho N-acetyl-glucosamine  (cytosol)
   Genes: g.2139.peg.85

6. Minor teichoic acid synthesis (n=30)
   H2O + 30 UDP-N-acetyl-D-galactosamine(2-) + 30 UDPglucose ⇌ minor teichoic acid (acetylgalactosamine glucose phosphate, n=30) + 30 UDP + 30 UMP  (cytosol)

7. teichuronic acid n=45 unlinked GalNAc-GlcA repeated
   45 UDP-N-acetyl-D-galactosamine(2-) + 45 UDP-D-glucuronate ⇌ 45 H+ + teichuronic acid (GlcA + GalNac, 45 repeating unit) + 45 UDP + 45 UMP  (cytosol)
   Genes: g.2139.peg.996 and g.2139.peg.507 and g.2139.peg.793 and g.2139.peg.60 and g.2139.peg.695 and unknown gene

8. phospho-N-acetylmuramoyl-pentapeptide-transferase (gamma-glutamate), EC 2.7.8.13
   UDP-N-acetylmuramoyl-L-alanyl-gamma-D-glutamyl-L-lysyl-D-alanyl-D-alanine + Undecaprenyl phosphate → Undecaprenyl-diphospho-N-acetylmuramoyl-L-alanyl-gamma-D-glutamyl-L-lysyl-D-alanyl-D-alanine + UMP  (cytosol)
   Genes: g.2139.peg.3021

9. UDP-N-acetylglucosamine-N-acetylmuramyl-(pentapeptide)pyrophosphoryl-undecaprenol N-acetylglucosamine transferase, EC 2.4.1.227
   Undecaprenyl-diphospho-N-acetylmuramoyl-L-alanyl-gamma-D-glutamyl-L-lysyl-D-alanyl-D-alanine + UDP-N-acetyl-alpha-D-glucosamine(2-) → H+ + Undecaprenyl-diphospho-N-acetylmuramoyl-(N-acetylglucosamine)-L-alanyl-gamma-D-glutamyl-L-lysyl-D-alanyl-D-alanine + UDP  (cytosol)
   Genes: g.2139.peg.3747

10. glutamine synthetase (uaaGgla), EC 6.3.1.2
   ATP + Ammonium + Undecaprenyl-diphospho-N-acetylmuramoyl-(N-acetylglucosamine)-L-alanyl-gamma-D-glutamyl-L-lysyl-D-alanyl-D-alanine → ADP + H+ + phosphate + Undecaprenyl-diphospho-N-acetylmuramoyl-(N-acetylglucosamine)-L-alanyl-D-isoglutaminyl-L-lysyl-D-alanyl-D-alanine  (cytosol)
   Genes: g.2139.peg.66

11. phospho-N-acetylmuramoyl-pentapeptide-transferase (meso-2,6-diaminopimelate), EC 2.7.8.13
   Undecaprenyl phosphate + UDP-N-acetylmuramoyl-L-alanyl-D-glutamyl-meso-2,6-diaminopimeloyl-D-alanyl-D-alanine → Undecaprenyl-diphospho-N-acetylmuramoyl-L-alanyl-D-glutamyl-meso-2,6-diaminopimeloyl-D-alanyl-D-alanine + UMP  (cytosol)
   Genes: g.2139.peg.3021

12. UDP-N-acetylglucosamine-N-acetylmuramyl-(pentapeptide)pyrophosphoryl-undecaprenol N-acetylglucosamine transferase, EC 2.4.1.227
   UDP-N-acetyl-alpha-D-glucosamine(2-) + Undecaprenyl-diphospho-N-acetylmuramoyl-L-alanyl-D-glutamyl-meso-2,6-diaminopimeloyl-D-alanyl-D-alanine → H+ + Undecaprenyl-diphospho-N-acetylmuramoyl-(N-acetylglucosamine)-L-ala-D-glu-meso-2,6-diaminopimeloyl-D-ala-D-ala + UDP  (cytosol)
   Genes: g.2139.peg.3747

13. glutamine synthetase (uaagmda), EC 6.3.1.2
   ATP + Ammonium + Undecaprenyl-diphospho-N-acetylmuramoyl-(N-acetylglucosamine)-L-ala-D-glu-meso-2,6-diaminopimeloyl-D-ala-D-ala → ADP + H+ + phosphate + Undecaprenyl-diphospho-N-acetylmuramoyl-(N-acetylglucosamine)-L-alanyl-D-glutaminyl-meso-2,6-diaminopimeloyl-D-alanyl-D-alanine  (cytosol)
   Genes: g.2139.peg.66

14. Peptidoglycan subunit synthesis
   Peptidoglycan polymer (n-1 subunits) + H+ + Undecaprenyl-diphospho-N-acetylmuramoyl-(N-acetylglucosamine)-L-ala-D-glu-meso-2,6-diaminopimeloyl-D-ala-D-ala → Peptidoglycan polymer (n subunits) + CO2 + Undecaprenyl diphosphate  (cytosol)
   Genes: g.2139.peg.3414 or g.2139.peg.2278 or g.2139.peg.672 or g.2139.peg.1755

15. undecaprenyl-diphosphatase, EC 3.6.1.27
   H2O + Undecaprenyl diphosphate → H+ + phosphate + Undecaprenyl phosphate  (cytosol)
   Genes: g.2139.peg.103

16. Teichoic acid glucose substituted export
   Peptidoglycan polymer (n-1 subunits) + Prenol-45n teichoic acid-glucose substituted ⇌ glycerol teichoic acid (n=45), linked, glucose substituted + Undecaprenyl phosphate  (cytosol)
   Genes: g.2139.peg.903 and g.2139.peg.107

17. Teichoic acid unsubstituted export
   Peptidoglycan polymer (n-1 subunits) + Prenol-45n teichoic acid ⇌ glycerol teichoic acid (n=45), linked, unsubstituted + Undecaprenyl phosphate  (cytosol)
   Genes: g.2139.peg.107 and g.2139.peg.903

18. Polyglycerol-phosphate alpha-glucosyltransferase
   Prenol-45n teichoic acid + 45 UDPglucose ⇌ 45 H+ + Prenol-45n teichoic acid-glucose substituted + 45 UDP  (cytosol)

19. Ethanolamine ammonia-lyase, EC 4.3.1.7
   Ethanolamine → Acetaldehyde + Ammonium  (cytosol)
   Genes: g.2139.peg.967

20. Ethanolamine phosphorylase, EC 4.99.1.-
   Ethanolamine + phosphate → (2-Aminoethyl)phosphonate + Hydrogen peroxide  (cytosol)
   Genes: g.2139.peg.2703

21. glucosamine-1-phosphate N-acetyltransferase, EC 2.3.1.157
   Acetyl-CoA + D-Glucosamine 1-phosphate → N-Acetyl-D-glucosamine 1-phosphate + CoA + H+  (cytosol)
   Genes: 536229.4.3919_5_4.peg

22. glutamine synthetase (uaaAgld), EC 6.3.1.2
   ATP + Ammonium + Undecaprenyl-diphospho-N-acetylmuramoyl-(N-acetylglucosamine)-L-alanyl-D-glutamyl-L-lysyl-D-alanyl-D-alanine → ADP + H+ + phosphate + Undecaprenyl-diphospho-N-acetylmuramoyl-(N-acetylglucosamine)-L-alanyl-D-glutaminyl-L-lysyl-D-alanyl-D-alanine  (cytosol)
   Genes: g.2139.peg.66

23. Hexadecanoyl(palmitoyl)-glycerol-3-phosphate O-acyltransferase
   Glycerol 3-phosphate + fa6coa,Iso-C16:0 CoA Isohexadecanoyl-CoA ⇌ 1-hexadecanoyl-sn-glycerol 3-phosphate + CoA  (cytosol)
   Genes: g.2139.peg.3519 and (g.2139.peg.2781 or g.2139.peg.2127)

24. isoheptadecanoyl-UDP-glucosyltransferase (monoglucosyl)
   1,2-Diisoheptadecanoyl-sn-glycerol + UDPglucose ⇌ H+ + Monoglucosyl-1,2 diisoheptadecanoylglycerol + UDP  (cytosol)
   Genes: g.2139.peg.2482

25. isoheptadecanoyl-UDP-glucosyltransferase (diglucosyl)
   Monoglucosyl-1,2 diisoheptadecanoylglycerol + UDPglucose ⇌ Diglucosyl-1,2 diisoheptadecanoylglycerol + H+ + UDP  (cytosol)
   Genes: g.2139.peg.2482

26. isoheptadecanoyl-lipoteichoic acid synthesis (n=24), linked, unsubstituted, EC 2.7.8.12
   24 CDPglycerol + Diglucosyl-1,2 diisoheptadecanoylglycerol ⇌ 24 CMP + 24 H+ + Isoheptadecanoyllipoteichoic acid (n=24), linked, unsubstituted  (cytosol)
   Genes: g.2139.peg.291

27. Isoheptadecanoyl-lipoteichoic acid synthesis n=24 linked glucose substituted
   Isoheptadecanoyllipoteichoic acid (n=24), linked, unsubstituted + 24 UDPglucose ⇌ 24 H+ + Isoheptadecanoyllipoteichoic acid (n=24), linked, glucose substituted + 24 UDP  (cytosol)

28. Isoheptadecanoyl-lipoteichoic acid synthesis n=24 unlinked D-alanine substituted
   24 D-alanine + 24 ATP + Isoheptadecanoyllipoteichoic acid (n=24), linked, unsubstituted → 24 AMP + 24 H2O + Isoheptadecanoyllipoteichoic acid (n=24), linked, D-alanine substituted + 24 Diphosphate  (cytosol)
   Genes: g.2139.peg.2115

29. isoheptadecanoyl-lipoteichoic acid synthesis (n=24), linked, N-acetylglucosamine substituted, EC 2.7.8.-
   Isoheptadecanoyllipoteichoic acid (n=24), linked, unsubstituted + 24 UDP-N-acetyl-alpha-D-glucosamine(2-) ⇌ 24 H+ + Isoheptadecanoyllipoteichoic acid (n=24), linked, N-acetyl-D-glucosamine + 24 UDP  (cytosol)
   Genes: g.2139.peg.85

30. isopentadecanoyl-UDP-glucosyltransferase (monoglucosyl)
   1,2-Diisopentadecanoyl-sn-glycerol + UDPglucose ⇌ H+ + Monoglucosyl-1,2 diisopentadecanoylglycerol + UDP  (cytosol)
   Genes: g.2139.peg.2482

31. isopentadecanoyl-UDP-glucosyltransferase (diglucosyl)
   Monoglucosyl-1,2 diisopentadecanoylglycerol + UDPglucose ⇌ Diglucosyl-1,2 diisopentadecanoylglycerol + H+ + UDP  (cytosol)
   Genes: g.2139.peg.2482

32. isopentadecanoyl-lipoteichoic acid synthesis (n=24), linked, unsubstituted, EC 2.7.8.12
   24 CDPglycerol + Diglucosyl-1,2 diisopentadecanoylglycerol ⇌ 24 CMP + 24 H+ + Isopentadecanoyllipoteichoic acid (n=24), linked, unsubstituted  (cytosol)
   Genes: g.2139.peg.291

33. Isopentadecanoyl-lipoteichoic acid synthesis n=24 unlinked D-alanine substituted
   24 D-alanine + 24 ATP + Isopentadecanoyllipoteichoic acid (n=24), linked, unsubstituted → 24 AMP + 24 H2O + Isopentadecanoyllipoteichoic acid (n=24), linked, D-alanine substituted + 24 Diphosphate  (cytosol)
   Genes: g.2139.peg.2115

34. isopentadecanoyl-lipoteichoic acid synthesis (n=24), linked, N-acetylglucosamine substituted, EC 2.7.8.-
   Isopentadecanoyllipoteichoic acid (n=24), linked, unsubstituted + 24 UDP-N-acetyl-alpha-D-glucosamine(2-) ⇌ 24 H+ + Isopentadecanoyllipoteichoic acid (n=24), linked, N-acetyl-D-glucosamine + 24 UDP  (cytosol)
   Genes: g.2139.peg.85

35. isotetradecanoyl-UDP-glucosyltransferase (monoglucosyl)
   1,2-Diisotetradecanoyl-sn-glycerol + UDPglucose ⇌ H+ + Monoglucosyl-1,2 diisotetradecanoylglycerol + UDP  (cytosol)
   Genes: g.2139.peg.2482

36. isotetradecanoyl-UDP-glucosyltransferase (diglucosyl)
   Monoglucosyl-1,2 diisotetradecanoylglycerol + UDPglucose ⇌ Diglucosyl-1,2 diisotetradecanoylglycerol + H+ + UDP  (cytosol)
   Genes: g.2139.peg.2482

37. isotetradecanoyl-lipoteichoic acid synthesis (n=24), linked, unsubstituted, EC 2.7.8.12
   24 CDPglycerol + Diglucosyl-1,2 diisotetradecanoylglycerol ⇌ 24 CMP + 24 H+ + Isotetradecanoyllipoteichoic acid (n=24), linked, unsubstituted  (cytosol)
   Genes: g.2139.peg.291

38. Isotetradecanoyl-lipoteichoic acid synthesis n=24 unlinked D-alanine substituted
   24 D-alanine + 24 ATP + Isotetradecanoyllipoteichoic acid (n=24), linked, unsubstituted → 24 AMP + 24 H2O + Isotetradecanoyllipoteichoic acid (n=24), linked, D-alanine substituted + 24 Diphosphate  (cytosol)
   Genes: g.2139.peg.2115

39. isotetradecanoyl-lipoteichoic acid synthesis (n=24), linked, N-acetylglucosamine substituted, EC 2.7.8.-
   Isotetradecanoyllipoteichoic acid (n=24), linked, unsubstituted + 24 UDP-N-acetyl-alpha-D-glucosamine(2-) ⇌ 24 H+ + Isotetradecanoyllipoteichoic acid (n=24), linked, N-acetyl-D-glucosamine + 24 UDP  (cytosol)
   Genes: g.2139.peg.85

40. isohexadecanoyl-UDP-glucosyltransferase (monoglucosyl)
   1,2-Diisohexadecanoyl-sn-glycerol + UDPglucose ⇌ H+ + Monoglucosyl-1,2 diisohexadecanoylglycerol + UDP  (cytosol)
   Genes: g.2139.peg.2482

41. isohexadecanoyl-UDP-glucosyltransferase (diglucosyl)
   Monoglucosyl-1,2 diisohexadecanoylglycerol + UDPglucose ⇌ Diglucosyl-1,2 diisohexadecanoylglycerol + H+ + UDP  (cytosol)
   Genes: g.2139.peg.2482

42. isohexadecanoyl-lipoteichoic acid synthesis (n=24), linked, unsubstituted, EC 2.7.8.12
   24 CDPglycerol + Diglucosyl-1,2 diisohexadecanoylglycerol ⇌ 24 CMP + 24 H+ + Isohexadecanoyllipoteichoic acid (n=24), linked, unsubstituted  (cytosol)
   Genes: g.2139.peg.291

43. Isohexadecanoyl-lipoteichoic acid synthesis n=24 unlinked D-alanine substituted
   24 D-alanine + 24 ATP + Isohexadecanoyllipoteichoic acid (n=24), linked, unsubstituted → 24 AMP + 24 H2O + Isohexadecanoyllipoteichoic acid (n=24), linked, D-alanine substituted + 24 Diphosphate  (cytosol)
   Genes: g.2139.peg.2115

44. isohexadecanoyl-lipoteichoic acid synthesis (n=24), linked, N-acetylglucosamine substituted, EC 2.7.8.-
   Isohexadecanoyllipoteichoic acid (n=24), linked, unsubstituted + 24 UDP-N-acetyl-alpha-D-glucosamine(2-) ⇌ 24 H+ + Isohexadecanoyllipoteichoic acid (n=24), linked, N-acetyl-D-glucosamine + 24 UDP  (cytosol)
   Genes: g.2139.peg.85

45. Myristoyl-UDP-glucosyltransferase monoglucosyl
   1,2-Diacyl-sn-glycerol (ditetradecanoyl, n-C14:0) + UDPglucose ⇌ H+ + Monoglucosyl-1,2 dimyristoylglycerol + UDP  (cytosol)
   Genes: g.2139.peg.2482

46. Myristoyl-UDP-glucosyltransferase diglucosyl
   Monoglucosyl-1,2 dimyristoylglycerol + UDPglucose ⇌ Diglucosyl-1,2 dimyristoylglycerol + H+ + UDP  (cytosol)
   Genes: g.2139.peg.2482

47. myristoyl-lipoteichoic acid synthesis (n=24), linked, unsubstituted, EC 2.7.8.12
   24 CDPglycerol + Diglucosyl-1,2 dimyristoylglycerol ⇌ 24 CMP + 24 H+ + Myristoyllipoteichoic acid (n=24), linked, unsubstituted  (cytosol)
   Genes: g.2139.peg.291

48. Myristoyl-lipoteichoic acid synthesis n=24 unlinked D-alanine substituted
   24 D-alanine + 24 ATP + Myristoyllipoteichoic acid (n=24), linked, unsubstituted → 24 AMP + 24 H2O + Myristoyllipoteichoic acid (n=24), linked, D-alanine substituted + 24 Diphosphate  (cytosol)
   Genes: g.2139.peg.2115

49. myristoyl-lipoteichoic acid synthesis (n=24), linked, N-acetylglucosamine substituted, EC 2.7.8.-
   Myristoyllipoteichoic acid (n=24), linked, unsubstituted + 24 UDP-N-acetyl-alpha-D-glucosamine(2-) ⇌ 24 H+ + Myristoyllipoteichoic acid (n=24), linked, N-acetyl-D-glucosamine + 24 UDP  (cytosol)
   Genes: g.2139.peg.85

50. phosphoglucosamine mutase, EC 5.4.2.10
   D-Glucosamine 1-phosphate ⇌ D-Glucosamine 6-phosphate  (cytosol)
   Genes: 536229.4.3477_3.peg

51. Palmitoyl-UDP-glucosyltransferase monoglucosyl
   1,2-Diacyl-sn-glycerol (dihexadecanoyl, n-C16:0) + UDPglucose ⇌ H+ + Monoglucosyl-1,2 dipalmitoylglycerol + UDP  (cytosol)
   Genes: g.2139.peg.2482

52. Palmitoyl-UDP-glucosyltransferase diglucosyl
   Monoglucosyl-1,2 dipalmitoylglycerol + UDPglucose ⇌ Diglucosyl-1,2 dipalmitoylglycerol + H+ + UDP  (cytosol)
   Genes: g.2139.peg.2482

53. palmitoyl-lipoteichoic acid synthesis (n=24), linked, unsubstituted, EC 2.7.8.12
   24 CDPglycerol + Diglucosyl-1,2 dipalmitoylglycerol ⇌ 24 CMP + 24 H+ + Palmitoyllipoteichoic acid (n=24), linked, unsubstituted  (cytosol)
   Genes: g.2139.peg.291

54. Palmitoyl-lipoteichoic acid synthesis n=24 unlinked D-alanine substituted
   24 D-alanine + 24 ATP + Palmitoyllipoteichoic acid (n=24), linked, unsubstituted → 24 AMP + 24 H2O + Palmitoyllipoteichoic acid (n=24), linked, D-alanine substituted + 24 Diphosphate  (cytosol)
   Genes: g.2139.peg.2115

55. palmitoyl-lipoteichoic acid synthesis (n=24), linked, N-acetylglucosamine substituted, EC 2.7.8.-
   Palmitoyllipoteichoic acid (n=24), linked, unsubstituted + 24 UDP-N-acetyl-alpha-D-glucosamine(2-) ⇌ 24 H+ + Palmitoyllipoteichoic acid (n=24), linked, N-acetyl-D-glucosamine + 24 UDP  (cytosol)
   Genes: g.2139.peg.85

56. Stearoyl-glycerol-3-phosphate O-acyltransferase
   Glycerol 3-phosphate + Stearoyl-CoA (n-C18:0CoA) → 1-octadecanoyl-sn-glycerol 3-phosphate + CoA  (cytosol)
   Genes: g.2139.peg.3519 and (g.2139.peg.2781 or g.2139.peg.2127)

57. Stearoyl-UDP-glucosyltransferase monoglucosyl
   1,2-Diacyl-sn-glycerol (dioctadecanoyl, n-C18:0) + UDPglucose → H+ + Monoglucosyl-1,2 distearoylglycerol + UDP  (cytosol)
   Genes: g.2139.peg.2482

58. Stearoyl-UDP-glucosyltransferase diglucosyl
   Monoglucosyl-1,2 distearoylglycerol + UDPglucose → Diglucosyl-1,2 distearoylglycerol + H+ + UDP  (cytosol)
   Genes: g.2139.peg.2482

59. stearoyl-lipoteichoic acid synthesis (n=24), linked, unsubstituted, EC 2.7.8.12
   24 CDPglycerol + Diglucosyl-1,2 distearoylglycerol ⇌ 24 CMP + 24 H+ + Stearoyllipoteichoic acid (n=24), linked, unsubstituted  (cytosol)
   Genes: g.2139.peg.291

60. Stearoyl-lipoteichoic acsd synthesis n=24 linked glucose substituted
   Stearoyllipoteichoic acid (n=24), linked, unsubstituted + 24 UDPglucose ⇌ 24 H+ + Stearoyllipoteichoic acid (n=24), linked, glucose substituted + 24 UDP  (cytosol)

61. Stearoyl-lipoteichoic acid synthesis n=24 unlinked D-alanine substituted
   24 D-alanine + 24 ATP + Stearoyllipoteichoic acid (n=24), linked, unsubstituted → 24 AMP + 24 H2O + 24 Diphosphate + Stearoyllipoteichoic acid (n=24), linked, D-alanine substituted  (cytosol)
   Genes: g.2139.peg.2115

62. stearoyl-lipoteichoic acid synthesis (n=24), linked, N-acetylglucosamine substituted, EC 2.7.8.-
   Stearoyllipoteichoic acid (n=24), linked, unsubstituted + 24 UDP-N-acetyl-alpha-D-glucosamine(2-) ⇌ 24 H+ + Stearoyllipoteichoic acid (n=24), linked, N-acetyl-D-glucosamine + 24 UDP  (cytosol)
   Genes: g.2139.peg.85

63. Tetradecanoyl-CoA(myristoyl)-glycerol-3-phosphate O-acyltransferase
   Glycerol 3-phosphate + Tetradecanoyl-CoA (n-C14:0CoA) ⇌ 1-tetradecanoyl-sn-glycerol 3-phosphate + CoA  (cytosol)
   Genes: g.2139.peg.3519 and (g.2139.peg.2781 or g.2139.peg.2127)

64. DTDP-4-Dehydrorhamnose 3, 5-Epimerase, EC 5.1.3.13
   dTDP-4-dehydro-6-deoxy-alpha-D-glucose(2-) → dTDP-4-dehydro-6-deoxy-L-mannose(2-)  (cytosol)
   Genes: g.2139.peg.1705

65. anteisopentadecanoyl-lipoteichoic acid synthesis (n=24), linked, unsubstituted, EC 2.7.8.12
   24 CDPglycerol + Diglucosyl-1,2 dianteisopentadecanoylglycerol ⇌ Anteisopentadecanoyllipoteichoic acid (n=24), linked, unsubstituted + 24 CMP + 24 H+  (cytosol)
   Genes: g.2139.peg.291

66. Anteisopentadecanoyl-lipoteichoic acid synthesis n=24 unlinked D-alanine substituted
   Anteisopentadecanoyllipoteichoic acid (n=24), linked, unsubstituted + 24 D-alanine + 24 ATP → Anteisopentadecanoyllipoteichoic acid (n=24), linked, D-alanine substituted + 24 AMP + 24 H2O + 24 Diphosphate  (cytosol)
   Genes: g.2139.peg.2115

67. anteisopentadecanoyl-lipoteichoic acid synthesis (n=24), linked, N-acetylglucosamine substituted, EC 2.7.8.-
   Anteisopentadecanoyllipoteichoic acid (n=24), linked, unsubstituted + 24 UDP-N-acetyl-alpha-D-glucosamine(2-) ⇌ Anteisopentadecanoyllipoteichoic acid (n=24), linked, N-acetyl-D-glucosamine + 24 H+ + 24 UDP  (cytosol)
   Genes: g.2139.peg.85

68. anteisoheptadecanoyl-lipoteichoic acid synthesis (n=24), linked, unsubstituted, EC 2.7.8.12
   24 CDPglycerol + Diglucosyl-1,2 dianteisoheptadecanoylglycerol ⇌ Anteisoheptadecanoyllipoteichoic acid (n=24), linked, unsubstituted + 24 CMP + 24 H+  (cytosol)
   Genes: g.2139.peg.291

69. Anteisoheptadecanoyl-lipoteichoic acid synthesis n=24 linked glucose substituted
   Anteisoheptadecanoyllipoteichoic acid (n=24), linked, unsubstituted + 24 UDPglucose ⇌ Anteisoheptadecanoyllipoteichoic acid (n=24), linked, glucose substituted + 24 H+ + 24 UDP  (cytosol)

70. Anteisoheptadecanoyl-lipoteichoic acid synthesis n=24 unlinked D-alanine substituted
   Anteisoheptadecanoyllipoteichoic acid (n=24), linked, unsubstituted + 24 D-alanine + 24 ATP → Anteisoheptadecanoyllipoteichoic acid (n=24), linked, D-alanine substituted + 24 AMP + 24 H2O + 24 Diphosphate  (cytosol)
   Genes: g.2139.peg.2115

71. anteisoheptadecanoyl-lipoteichoic acid synthesis (n=24), linked, N-acetylglucosamine substituted, EC 2.7.8.-
   Anteisoheptadecanoyllipoteichoic acid (n=24), linked, unsubstituted + 24 UDP-N-acetyl-alpha-D-glucosamine(2-) ⇌ Anteisoheptadecanoyllipoteichoic acid (n=24), linked, N-acetyl-D-glucosamine + 24 H+ + 24 UDP  (cytosol)
   Genes: g.2139.peg.85

72. UDP-N-acetylenolpyruvoylglucosamine reductase, EC 1.1.1.158
   H+ + NADPH + UDP-N-acetyl-3-O-(1-carboxyvinyl)-D-glucosamine → NADP+ + UDP-N-acetylmuramate  (cytosol)
   Genes: g.2139.peg.3509

73. UDP-N-acetylmuramoyl-L-alanine synthetase, EC 6.3.2.8
   L-alanine + ATP + UDP-N-acetylmuramate → ADP + H+ + phosphate + UDP-N-acetylmuramoyl-L-alanine  (cytosol)
   Genes: g.2139.peg.3045

74. UDP-N-acetylmuramoyl-L-alanyl-D-glutamate synthetase, EC 6.3.2.9
   ATP + D-Glutamate + UDP-N-acetylmuramoyl-L-alanine → ADP + H+ + phosphate + UDP-N-acetylmuramoyl-L-alanyl-D-glutamate  (cytosol)
   Genes: g.2139.peg.3492

75. UDP-N-acetylmuramoyl-L-alanyl-D-glutamyl-meso-2,6-diaminopimelate synthetase, EC 6.3.2.13
   meso-2,6-Diaminoheptanedioate + ATP + UDP-N-acetylmuramoyl-L-alanyl-D-glutamate → ADP + H+ + phosphate + UDP-N-acetylmuramoyl-L-alanyl-D-gamma-glutamyl-meso-2,6-diaminopimelate  (cytosol)
   Genes: g.2139.peg.3435

76. UDP-N-acetylmuramoyl-L-alanyl-D-glutamyl-meso-2,6-diaminopimeloyl-D-alanyl-D-alanine synthetase, EC 6.3.2.15
   D-Alanyl-D-alanine + ATP + UDP-N-acetylmuramoyl-L-alanyl-D-gamma-glutamyl-meso-2,6-diaminopimelate → ADP + H+ + phosphate + UDP-N-acetylmuramoyl-L-alanyl-D-glutamyl-meso-2,6-diaminopimeloyl-D-alanyl-D-alanine  (cytosol)
   Genes: g.2139.peg.1482

77. Undecaprenyl diphosphate synthase, EC 2.5.1.31
   Farnesyl diphosphate + 8 Isopentenyl diphosphate → 8 Diphosphate + Undecaprenyl diphosphate  (cytosol)
   Genes: g.2139.peg.1594

78. URFGTT, EC 2.1.1.-
   2-Octaprenyl-6-methoxy-1,4-benzoquinone + S-Adenosyl-L-methionine → 2-Octaprenyl-3-methyl-6-methoxy-1,4-benzoquinone + S-Adenosyl-L-homocysteine + H+  (cytosol)
   Genes: 536229.4.2763_13.peg

Subsystem: Cell wall biosynthesis